Biosynthesis of amino acids - Mycoplasmoides pneumoniae FH
KEGG pathway mpj01230
Organism: Mycoplasmoides pneumoniae FH (Prokaryotes > Bacteria > Mycoplasmatota > Mycoplasmoides)
The steps and any description are KEGG's general ones. This genome's genes are matched to them by orthology.
Class: Pathway map

Glycolysis, core module involving three-carbon compounds (module M00002, complete in this genome)
Step 1: Glycerone phosphate <=> D-Glyceraldehyde 3-phosphate. D-Glyceraldehyde 3-phosphate <=> Glycerone phosphate (R01015, EC 5.3.1.1). Catalysed by triosephosphate isomerase (TIM): tpiA (MPNE_0734).
Step 2: D-Glyceraldehyde 3-phosphate <=> 3-Phospho-D-glyceroyl phosphate. D-Glyceraldehyde 3-phosphate + Orthophosphate + NAD+ <=> 3-Phospho-D-glyceroyl phosphate + NADH + H+ (R01061, EC 1.2.1.12). Catalysed by glyceraldehyde 3-phosphate dehydrogenase (phosphorylating): gap (MPNE_0503).
Step 3: 3-Phospho-D-glyceroyl phosphate <=> 3-Phospho-D-glycerate. ATP + 3-Phospho-D-glycerate <=> ADP + 3-Phospho-D-glyceroyl phosphate (R01512, EC 2.7.2.3). Catalysed by phosphoglycerate kinase: pgk (MPNE_0502).
Step 4: 3-Phospho-D-glycerate <=> 2-Phospho-D-glycerate. 2-Phospho-D-glycerate <=> 3-Phospho-D-glycerate (R01518, EC 5.4.2.12). Catalysed by 2,3-bisphosphoglycerate-independent phosphoglycerate mutase: gpmI (MPNE_0733).
Step 5: 2-Phospho-D-glycerate <=> Phosphoenolpyruvate. 2-Phospho-D-glycerate <=> Phosphoenolpyruvate + H2O (R00658, EC 4.2.1.11). Catalysed by enolase 1/2/3: eno (MPNE_0707).
Step 6: Phosphoenolpyruvate => Pyruvate. ATP + Pyruvate <=> ADP + Phosphoenolpyruvate (R00200, EC 2.7.1.40). Catalysed by pyruvate kinase: pyk (MPNE_0345).

Pentose phosphate pathway, non-oxidative phase, fructose-6P => ribose-5P (module M00007, partly present)
Step 1: D-Fructose 6-phosphate + D-Glyceraldehyde 3-phosphate <=> D-Erythrose 4-phosphate + D-Xylulose 5-phosphate (R01067, EC 2.2.1.1). Catalysed by transketolase: tkt (MPNE_0093).
Step 2: D-Erythrose 4-phosphate + D-Fructose 6-phosphate <=> Sedoheptulose 7-phosphate + D-Glyceraldehyde 3-phosphate. Reaction R08575. No gene is listed for this step.
Step 3: Sedoheptulose 7-phosphate + D-Glyceraldehyde 3-phosphate <=> D-Ribose 5-phosphate + D-Xylulose 5-phosphate (R01641, EC 2.2.1.1). Catalysed by transketolase: tkt.
Step 4: D-Xylulose 5-phosphate <=> D-Ribulose 5-phosphate. D-Ribulose 5-phosphate <=> D-Xylulose 5-phosphate (R01529, EC 5.1.3.1). Catalysed by ribulose-phosphate 3-epimerase: MPNE_0283.
Step 5: D-Ribulose 5-phosphate <=> D-Ribose 5-phosphate. D-Ribose 5-phosphate <=> D-Ribulose 5-phosphate (R01056, EC 5.3.1.6). Catalysed by ribose 5-phosphate isomerase B: rpiB (MPNE_0696).

Formaldehyde assimilation, ribulose monophosphate pathway (module M00345, partly present)
Step 1: D-Ribulose 5-phosphate + Formaldehyde <=> D-arabino-Hex-3-ulose 6-phosphate. Reaction R05338. No gene is listed for this step.
Step 2: D-arabino-Hex-3-ulose 6-phosphate <=> D-Fructose 6-phosphate. Reaction R05339. No gene is listed for this step.
Step 3: D-Fructose 6-phosphate <=> D-Fructose 1,6-bisphosphate. ATP + D-Fructose 6-phosphate <=> ADP + D-Fructose 1,6-bisphosphate (R00756, EC 2.7.1.11). Catalysed by 6-phosphofructokinase 1: MPNE_0344.
Step 4: D-Fructose 1,6-bisphosphate <=> D-Glyceraldehyde 3-phosphate. D-Fructose 1,6-bisphosphate <=> Glycerone phosphate + D-Glyceraldehyde 3-phosphate (R01068, EC 4.1.2.13). Catalysed by fructose-bisphosphate aldolase, class II: fba (MPNE_0028).

Further reactions
- L-Methionine => S-Adenosyl-L-methionine. Orthophosphate + Diphosphate + S-Adenosyl-L-methionine <=> ATP + L-Methionine + H2O (R00177, EC 2.5.1.6). Catalysed by S-adenosylmethionine synthetase: metK (MPNE_0069).
- D-Ribose 5-phosphate => 5-Phospho-alpha-D-ribose 1-diphosphate. ATP + D-Ribose 5-phosphate <=> AMP + 5-Phospho-alpha-D-ribose 1-diphosphate (R01049, EC 2.7.6.1). Catalysed by ribose-phosphate pyrophosphokinase: prs (MPNE_0082).
- Glycine <=> L-Serine. 5,10-Methylenetetrahydrofolate + Glycine + H2O <=> Tetrahydrofolate + L-Serine (R00945, EC 2.1.2.1). Catalysed by glycine hydroxymethyltransferase: glyA (MPNE_0678).

Modules complete in this genome
- Glycolysis, core module involving three-carbon compounds (M00002)
- PRPP biosynthesis, ribose-5P => PRPP (M00005)
